Pathway: Ubiquinone and other terpenoid-quinone biosynthesis - Acinetobacter sp. LoGeW2-3
KEGG pathway acig00130
Organism: Acinetobacter sp. LoGeW2-3 (Prokaryotes > Bacteria > other Gammaproteobacteria > Acinetobacter)
Genes are placed on KEGG's reference pathway by orthology. The organism may not use every step.
Only part of this genome's gene assignments is listed here.
Class: Metabolism > Metabolism of cofactors and vitamins

Reactions:
  4-Hydroxybenzoate + all-trans-Polyprenyl diphosphate => 4-Hydroxy-3-polyprenylbenzoate. all-trans-Polyprenyl diphosphate + 4-Hydroxybenzoate <=> 4-Hydroxy-3-polyprenylbenzoate + Diphosphate (R05000, EC 2.5.1.39). Catalysed by 4-hydroxybenzoate polyprenyltransferase: ubiA (BS636_00160).
  Chorismate <=> 4-Hydroxybenzoate. 4-Hydroxybenzoate + Pyruvate <=> Chorismate (R01302, EC 4.1.3.40). Catalysed by chorismate lyase: BS636_00165.
